Cardiolipin Biosynthesis CL(i-14:0/15:0/a-15:0/i-24:0) (SMP0233121, PW234866)

Organism: Homo sapiens
Category: Metabolite Pathway / Metabolic

Description
Cardiolipin (CL) is an important component of the inner mitochondrial membrane where it constitutes about 20% of the total lipid composition. It is essential for the optimal function of numerous enzymes that are involved in mitochondrial energy metabolism (Wikipedia). Cardiolipin biosynthesis occurs mainly in the mitochondria, but there also exists an alternative synthesis route for CDP-diacylglycerol that takes place in the endoplasmic reticulum. This second route may supplement this pathway. All membrane-localized enzymes are coloured dark green in the image. First, dihydroxyacetone phosphate (or glycerone phosphate) from glycolysis is used by the cytosolic enzyme glycerol-3-phosphate dehydrogenase [NAD(+)] to synthesize sn-glycerol 3-phosphate. Second, the mitochondrial outer membrane enzyme glycerol-3-phosphate acyltransferase esterifies an acyl-group to the sn-1 position of sn-glycerol 3-phosphate to form 1-acyl-sn-glycerol 3-phosphate (lysophosphatidic acid or LPA). Third, the enzyme 1-acyl-sn-glycerol-3-phosphate acyltransferase converts LPA into phosphatidic acid (PA or 1,2-diacyl-sn-glycerol 3-phosphate) by esterifying an acyl-group to the sn-2 position of the glycerol backbone. PA is then transferred to the inner mitochondrial membrane to continue cardiolipin synthesis. Fourth, magnesium-dependent phosphatidate cytidylyltransferase catalyzes the conversion of PA into CDP-diacylglycerol. Fifth, CDP-diacylglycerol--glycerol-3-phosphate 3-phosphatidyltransferase synthesizes phosphatidylglycerophosphate (PGP). Sixth, phosphatidylglycerophosphatase and protein-tyrosine phosphatase dephosphorylates PGP to form phosphatidylglycerol (PG). Last, cardiolipin synthase catalyzes the synthesis of cardiolipin by transferring a phosphatidyl group from a second CDP-diacylglycerol to PG. It requires a divalent metal cation cofactor.

Reactions among these elements
1. Dihydroxyacetone phosphate + NADH => Glycerol 3-phosphate + NAD; enzyme: Glycerol-3-phosphate dehydrogenase [NAD(+)], cytoplasmic (GPD1)
2. Isotetradecanoyl-CoA + Glycerol 3-phosphate => Coenzyme A + LysoPA(i-14:0/0:0); enzyme: Glycerol-3-phosphate acyltransferase (GPAM)

Proteins
Glycerol-3-phosphate dehydrogenase [NAD(+)], cytoplasmic (GPD1, P21695); 1-Acyl-sn-glycerol-3-phosphate acyltransferase epsilon (AGPAT5, Q9NUQ2); Phosphatidate cytidylyltransferase 2 (CDS2, O95674); CDP-diacylglycerol--glycerol-3-phosphate 3-phosphatidyltransferase, mitochondrial (PGS1, Q32NB8); Phosphatidylglycerophosphatase and protein-tyrosine phosphatase 1 (PTPMT1, Q8WUK0); Cardiolipin synthase (CRLS1, Q9UJA2); Glycerol-3-phosphate acyltransferase

Genes in the diagram
GPAM

Metabolites
CDP-DG(a-15:0/i-24:0); Coenzyme A; Cytidine monophosphate; Cytidine triphosphate; Dihydroxyacetone phosphate; Glycerol 3-phosphate; Hydrogen Ion; Isotetradecanoyl-CoA; LysoPA(i-14:0/0:0); NAD; NADH; Pentadecanoyl-CoA; PG(16:0/16:0); Phosphate; Pyrophosphate; Water

References
PMID 16678169, PMID 21173190, PMID 22409430, PMID 16460752, PMID 24549054, PMID 7772607, PMID 14702039, PMID 17974005